One subsystem of Gut microbiome atlas model msp_0202, a genome-scale metabolic model of [Acinetobacter] sp. N54.MGS-139 / Proteobacteria bacterium CAG:139 (metagenomic species pangenome msp_0202): 4 reactions.
The model file names no subsystems; reactions are grouped by the subsystem or pathway that their identifiers have in BiGG, VMH, KEGG or MetaCyc, so a group may be only a fragment of its pathway.

1. beta-D-Galactosyl-1,4-beta-D-glucosylceramide galactohydrolase, EC 3.2.1.23
   H2O + LacCer → beta D-Galactose + Glucocerebroside  (cytosol)

2. D-Glucosyl-N-acylsphingosine glucohydrolase, EC 3.2.1.45
   H2O + Glucocerebroside → D-Glucose + Ceramide  (cytosol)

3. Acylneuraminyl hydrolase, EC 3.2.1.18
   H2O + GM4 → Neu5Ac + Cerebroside  (cytosol)

4. Digalactosylceramide galactohydrolase, EC 3.2.1.22
   H2O + Digalactosylceramide → Galactose + Cerebroside  (cytosol)

Subsystem: Sphingolipid metabolism